Amino sugar and nucleotide sugar metabolism in Clostridium sp. CAG:277
Subsystem of 1262790.0 (lanl/friendlyNets), a genome-scale metabolic model of Clostridium sp. CAG:277. It holds 11 reactions and 10 genes.
The model file names no subsystems; reactions are grouped by the subsystem or pathway that their identifiers have in BiGG, VMH, KEGG or MetaCyc, so a group may be only a fragment of its pathway.

1. CDPglucose 4,6-hydro-lyase (rxn01750_c0), EC 4.2.1.45
   CDP-glucose -> CDP-4-dehydro-6-deoxy-D-glucose + H2O  (cytosol)
   Genes: CDE68311.1

2. UDP-N-acetylmuramate:NADP+ oxidoreductase (rxn02285_c0), EC 1.1.1.158, 1.3.1.98
   NADP + UDP-MurNAc <-> UDP-N-acetylglucosamine enolpyruvate + NADPH + H+  (cytosol)
   Genes: CDE70533.1

3. chitobiose N-acetylglucosaminohydrolase (rxn00016_c0), EC 3.2.1.52
   Chitobiose + H2O -> 2 N-Acetyl-D-glucosamine  (cytosol)
   Genes: CDE70159.1

4. N-acetyl-D-glucosamine 2-epimerase (rxn00897_c0), EC 2.7.1.59, 5.1.3.8
   N-Acetyl-D-glucosamine <-> N-Acetyl-D-mannosamine  (cytosol)
   Genes: CDE69193.1

5. phosphoenolpyruvate:N-acetyl-D-mannosamine C-(1-carboxyvinyl)transferase (phosphate-hydrolysing, 2-carboxy-2-oxoethyl-forming) (rxn01316_c0), EC 2.5.1.56, 4.1.3.19
   N-Acetyl-D-mannosamine + H2O + Phosphoenolpyruvate -> Neu5Ac + Phosphate  (cytosol)
   Genes: CDE70411.1

6. Acetyl-CoA:D-glucosamine-1-phosphate N-acetyltransferase (rxn03638_c0), EC 2.3.1.157
   D-Glucosamine1-phosphate + Acetyl-CoA -> N-Acetyl-D-glucosamine1-phosphate + CoA + H+  (cytosol)
   Genes: CDE70303.1

7. UTP:N-acetyl-alpha-D-glucosamine-1-phosphate uridylyltransferase (rxn00293_c0), EC 2.7.7.23
   UTP + N-Acetyl-D-glucosamine1-phosphate -> PPi + UDP-N-acetylglucosamine  (cytosol)
   Genes: CDE69076.1 or CDE70303.1

8. Phosphoenolpyruvate:UDP-N-acetyl-D-glucosamine 1-carboxyvinyl-transferase (rxn00461_c0), EC 2.5.1.7
   UDP-N-acetylglucosamine + Phosphoenolpyruvate -> Phosphate + UDP-N-acetylglucosamine enolpyruvate  (cytosol)
   Genes: CDE68660.1

9. UDP-N-acetyl-D-glucosamine 4-epimerase (rxn00295_c0), EC 5.1.3.2, 5.1.3.7
   UDP-N-acetylglucosamine -> UDP-N-acetyl-D-galactosamine  (cytosol)

10. UDP-N-acetyl-D-glucosamine 2-epimerase (rxn00297_c0), EC 5.1.3.14
   UDP-N-acetylglucosamine -> UDP-N-acetyl-D-mannosamine  (cytosol)

11. D-Glucosamine 1-phosphate 1,6-phosphomutase (rxn01485_c0), EC 5.4.2.10
   D-Glucosamine1-phosphate <-> D-Glucosamine phosphate  (cytosol)
   Genes: CDE69347.1 or CDE68052.1